Cardiolipin Biosynthesis CL(8:0/13:0/a-21:0/i-21:0) (SMP0307050)

Organism: Mus musculus
Category: Metabolite Pathway / Metabolic

Summary:
Cardiolipin (CL) is an important component of the inner mitochondrial membrane where it constitutes about 20% of the total lipid composition. It is essential for the optimal function of numerous enzymes that are involved in mitochondrial energy metabolism (Wikipedia). Cardiolipin biosynthesis occurs mainly in the mitochondria, but there also exists an alternative synthesis route for CDP-diacylglycerol that takes place in the endoplasmic reticulum. This second route may supplement this pathway. All membrane-localized enzymes are coloured dark green in the image. First, dihydroxyacetone phosphate (or glycerone phosphate) from glycolysis is used by the cytosolic enzyme glycerol-3-phosphate dehydrogenase [NAD(+)] to synthesize sn-glycerol 3-phosphate. Second, the mitochondrial outer membrane enzyme glycerol-3-phosphate acyltransferase esterifies an acyl-group to the sn-1 position of sn-glycerol 3-phosphate to form 1-acyl-sn-glycerol 3-phosphate (lysophosphatidic acid or LPA). Third, the enzyme 1-acyl-sn-glycerol-3-phosphate acyltransferase converts LPA into phosphatidic acid (PA or 1,2-diacyl-sn-glycerol 3-phosphate) by esterifying an acyl-group to the sn-2 position of the glycerol backbone. PA is then transferred to the inner mitochondrial membrane to continue cardiolipin synthesis. Fourth, magnesium-dependent phosphatidate cytidylyltransferase catalyzes the conversion of PA into CDP-diacylglycerol. Fifth, CDP-diacylglycerol--glycerol-3-phosphate 3-phosphatidyltransferase synthesizes phosphatidylglycerophosphate (PGP). Sixth, phosphatidylglycerophosphatase and protein-tyrosine phosphatase dephosphorylates PGP to form phosphatidylglycerol (PG). Last, cardiolipin synthase catalyzes the synthesis of cardiolipin by transferring a phosphatidyl group from a second CDP-diacylglycerol to PG. It requires a divalent metal cation cofactor.

References:
PMID 3027100, PMID 3755721, PMID 3015943, PMID 1721057, PMID 16682971, PMID 16141072